reductive acetyl coenzyme A pathway I (homoacetogenic bacteria) in an organism or community that the file does not name
Subsystem of B22L (wtscott31/megasphaera-mjr8396c-gem), a genome-scale metabolic model of an organism or community that the file does not name. It holds 3 reactions and 2 genes.

1. Formate:tetrahydrofolate ligase (ADP-forming) (rxn00690_c0), EC 6.3.4.3
   ATP + Formate + Tetrahydrofolate -> Phosphate + ADP + 10-Formyltetrahydrofolate  (cytosol)
   Genes: NZ_CP007443_1_178
   KEGG R00943; MetaNetX MNXR99672

2. 5,10-Methenyltetrahydrofolate 5-hydrolase(decyclizing) (rxn01211_c0), EC 3.5.4.9
   H2O + 5-10-Methenyltetrahydrofolate <-> H+ + 10-Formyltetrahydrofolate  (cytosol)
   Genes: NZ_CP007443_1_722
   KEGG R01655; MetaNetX MNXR101748

3. 5,10-methylenetetrahydrofolate:NADP+ oxidoreductase (rxn00907_c0), EC 1.5.1.5
   NADP + 5-10-Methylenetetrahydrofolate <-> NADPH + 5-10-Methenyltetrahydrofolate  (cytosol)
   Genes: NZ_CP007443_1_722
   KEGG R01220; MetaNetX MNXR101749